Biosynthesis of secondary metabolites - Leishmania infantum (part 1 of 2)
KEGG pathway lif01110
Organism: Leishmania infantum (Eukaryotes > Protists > Euglenozoa > Kinetoplasts)
Derived from the reference map by orthology, which does not show that the pathway is active here.
Class: Pathway map

[Cysteine biosynthesis, serine => cysteine (module M00021, complete in this genome)]
Step 1: L-Serine <=> O-Acetyl-L-serine. L-Serine + Acetyl-CoA <=> O-Acetyl-L-serine + CoA (R00586, EC 2.3.1.30). Catalysed by serine O-acetyltransferase: SAT (LINJ_34_2710).
Step 2: O-Acetyl-L-serine + Hydrogen sulfide <=> L-Cysteine. O-Acetyl-L-serine + Hydrogen sulfide <=> L-Cysteine + Acetate (R00897, EC 2.5.1.47). Catalysed by cysteine synthase: LINJ_36_3750.

[Ergocalciferol biosynthesis, FPP => ergosterol/ergocalciferol (module M00102, partly present)]
Step 1: trans,trans-Farnesyl diphosphate <=> Presqualene diphosphate. 2 trans,trans-Farnesyl diphosphate <=> Diphosphate + Presqualene diphosphate (R00702, EC 2.5.1.21). Catalysed by farnesyl-diphosphate farnesyltransferase: LINJ_31_3050.
Step 2: Presqualene diphosphate <=> Squalene. Presqualene diphosphate + NADPH + H+ <=> Diphosphate + Squalene + NADP+ (R02872, EC 2.5.1.21). Catalysed by farnesyl-diphosphate farnesyltransferase: LINJ_31_3050.
Step 3: Squalene <=> (S)-2,3-Epoxysqualene. Squalene + Oxygen + [Reduced NADPH---hemoprotein reductase] <=> (S)-2,3-Epoxysqualene + [Oxidized NADPH---hemoprotein reductase] + H2O (R02874, EC 1.14.14.17). Catalysed by squalene monooxygenase: LINJ_13_1360.
Step 4: (S)-2,3-Epoxysqualene <=> Lanosterol (R03199, EC 5.4.99.7). Catalysed by lanosterol synthase: LINJ_06_0670.
Step 5: Lanosterol <=> 4,4-Dimethyl-5alpha-cholesta-8,14,24-trien-3beta-ol. Lanosterol + 3 [Reduced NADPH---hemoprotein reductase] + 3 Oxygen <=> 4,4-Dimethyl-5alpha-cholesta-8,14,24-trien-3beta-ol + Formate + 3 [Oxidized NADPH---hemoprotein reductase] + 4 H2O (R05640, EC 1.14.14.154). Catalysed by sterol 14alpha-demethylase: LINJ_11_1100.
Step 6: 4,4-Dimethyl-5alpha-cholesta-8,14,24-trien-3beta-ol <=> 14-Demethyllanosterol. 14-Demethyllanosterol + NADP+ <=> 4,4-Dimethyl-5alpha-cholesta-8,14,24-trien-3beta-ol + NADPH + H+ (R05639, EC 1.3.1.70). Catalysed by Delta14-sterol reductase: LINJ_32_2470.
Step 7: 14-Demethyllanosterol <=> 4alpha-Methylzymosterol-4-carboxylate. Reaction R07509. No gene is listed for this step.
Step 8: 4alpha-Methylzymosterol-4-carboxylate <=> 3-Keto-4-methylzymosterol. Reaction R07494. No gene is listed for this step.
Step 9: 3-Keto-4-methylzymosterol <=> 4alpha-Methylzymosterol. Reaction R07495. No gene is listed for this step.
Step 10: 4alpha-Methylzymosterol <=> 4alpha-Carboxy-5alpha-cholesta-8,24-dien-3beta-ol. Reaction R12403. No gene is listed for this step.
Step 11: 4alpha-Carboxy-5alpha-cholesta-8,24-dien-3beta-ol <=> Zymosterone. Reaction R12404. No gene is listed for this step.
Step 12: Zymosterone <=> Zymosterol. Reaction R12405. No gene is listed for this step.
Step 13: Zymosterol <=> Fecosterol. S-Adenosyl-L-methionine + Zymosterol <=> S-Adenosyl-L-homocysteine + Fecosterol (R04427, EC 2.1.1.41). Catalysed by sterol 24-C-methyltransferase: LINJ_36_2510, LINJ_36_2520.
Step 14: Fecosterol <=> Episterol (R07497). Catalysed by C-8 sterol isomerase: LINJ_29_2250.
Step 15: Episterol <=> 5-Dehydroepisterol. Episterol + 2 Ferrocytochrome b5 + Oxygen + 2 H+ <=> 5-Dehydroepisterol + 2 Ferricytochrome b5 + 2 H2O (R07491, EC 1.14.19.20). Catalysed by Delta7-sterol 5-desaturase: LINJ_23_1560.
Step 16: 5-Dehydroepisterol <=> Ergosta-5,7,22,24(28)-tetraen-3beta-ol. Reaction R07506. No gene is listed for this step.
Step 17: Ergosta-5,7,22,24(28)-tetraen-3beta-ol <=> Ergosterol. Ergosterol + NADP+ <=> Ergosta-5,7,22,24(28)-tetraen-3beta-ol + NADPH + H+ (R05641, EC 1.3.1.71). Catalysed by Delta24(24(1))-sterol reductase: LINJ_33_0730.
Step 18: Ergosterol => Vitamin D2. Ergosterol + hn <=> Vitamin D2 (R03677). Non-enzymatic.

[C5 isoprenoid biosynthesis, mevalonate pathway (module M00095, partly present)]
Step 1: Acetyl-CoA <=> Acetoacetyl-CoA. 2 Acetyl-CoA <=> CoA + Acetoacetyl-CoA (R00238, EC 2.3.1.16). Catalysed by acetyl-CoA acyltransferase: LINJ_23_0860, LINJ_31_1660.
Step 2: Acetoacetyl-CoA + Acetyl-CoA <=> (S)-3-Hydroxy-3-methylglutaryl-CoA. Reaction R01978. No gene is listed for this step.
Step 3: (S)-3-Hydroxy-3-methylglutaryl-CoA <=> (R)-Mevalonate. (R)-Mevalonate + CoA + 2 NADP+ <=> (S)-3-Hydroxy-3-methylglutaryl-CoA + 2 NADPH + 2 H+ (R02082, EC 1.1.1.34). Catalysed by hydroxymethylglutaryl-CoA reductase (NADPH): HMGR (LINJ_30_3230).
Step 4: (R)-Mevalonate <=> (R)-5-Phosphomevalonate. ATP + (R)-Mevalonate <=> ADP + (R)-5-Phosphomevalonate (R02245, EC 2.7.1.36). Catalysed by mevalonate kinase: LINJ_31_0580.
Step 5: (R)-5-Phosphomevalonate <=> (R)-5-Diphosphomevalonate. ATP + (R)-5-Phosphomevalonate <=> ADP + (R)-5-Diphosphomevalonate (R03245, EC 2.7.4.2). Catalysed by phosphomevalonate kinase: LINJ_15_1510.
Step 6: (R)-5-Diphosphomevalonate <=> Isopentenyl diphosphate. ATP + (R)-5-Diphosphomevalonate <=> ADP + Orthophosphate + Isopentenyl diphosphate + CO2 (R01121, EC 4.1.1.33). Catalysed by diphosphomevalonate decarboxylase: LINJ_18_0020.
Step 7: Isopentenyl diphosphate <=> Dimethylallyl diphosphate (R01123, EC 5.3.3.2). Catalysed by isopentenyl-diphosphate Delta-isomerase: LINJ_35_5300.

[Glyoxylate cycle (module M00012, partly present)]
Step 1: Acetyl-CoA + Oxaloacetate <=> Citrate. Citrate + CoA <=> Acetyl-CoA + H2O + Oxaloacetate (R00351, EC 2.3.3.1). Catalysed by citrate synthase: LINJ_18_0690, LINJ_18_0700.
Step 2: Citrate <=> cis-Aconitate. Citrate <=> cis-Aconitate + H2O (R01325, EC 4.2.1.3). Catalysed by aconitate hydratase: LINJ_18_0510.
Step 3: cis-Aconitate <=> Isocitrate. Isocitrate <=> cis-Aconitate + H2O (R01900, EC 4.2.1.3). Catalysed by aconitate hydratase: LINJ_18_0510.
Step 4: Isocitrate <=> Glyoxylate. Reaction R00479. No gene is listed for this step.
Step 5: Acetyl-CoA + Glyoxylate => (S)-Malate. Reaction R00472 or R00473 then R10612. No gene is listed for this step.
Step 6: (S)-Malate <=> Oxaloacetate. (S)-Malate + NAD+ <=> Oxaloacetate + NADH + H+ (R00342, EC 1.1.1.37). Catalysed by malate dehydrogenase: cMDH (LINJ_28_3090); malate dehydrogenase: LINJ_19_0710, LINJ_34_0140, LINJ_34_0150, LINJ_34_0160, mMDH (LINJ_34_0170).

[Threonine biosynthesis, aspartate => homoserine => threonine (module M00018, partly present)]
Step 1: L-Aspartate <=> 4-Phospho-L-aspartate. Reaction R00480. No gene is listed for this step.
Step 2: 4-Phospho-L-aspartate <=> L-Aspartate 4-semialdehyde. Reaction R02291. No gene is listed for this step.
Step 3: L-Aspartate 4-semialdehyde <=> L-Homoserine. L-Homoserine + NAD+ <=> L-Aspartate 4-semialdehyde + NADH + H+ (R01773, EC 1.1.1.3). Catalysed by homoserine dehydrogenase: LINJ_07_0420. Alternatively: L-Homoserine + NADP+ <=> L-Aspartate 4-semialdehyde + NADPH + H+ (R01775, EC 1.1.1.3). Catalysed by homoserine dehydrogenase: LINJ_07_0420.
Step 4: L-Homoserine <=> O-Phospho-L-homoserine. ATP + L-Homoserine <=> ADP + O-Phospho-L-homoserine (R01771, EC 2.7.1.39). Catalysed by homoserine kinase: LINJ_30_3120.
Step 5: O-Phospho-L-homoserine <=> L-Threonine. O-Phospho-L-homoserine + H2O <=> L-Threonine + Orthophosphate (R01466, EC 4.2.3.1). Catalysed by threonine synthase: LINJ_14_0350.

[C10-C20 isoprenoid biosynthesis, bacteria (module M00364, partly present)]
Step 1: Dimethylallyl diphosphate + Isopentenyl diphosphate <=> Geranyl diphosphate. Dimethylallyl diphosphate + Isopentenyl diphosphate <=> Diphosphate + Geranyl diphosphate (R01658, EC 2.5.1.1). Catalysed by farnesyl diphosphate synthase: FPPS (LINJ_22_1210).
Step 2: Geranyl diphosphate + Isopentenyl diphosphate <=> trans,trans-Farnesyl diphosphate. Geranyl diphosphate + Isopentenyl diphosphate <=> Diphosphate + trans,trans-Farnesyl diphosphate (R02003, EC 2.5.1.10). Catalysed by farnesyl diphosphate synthase: FPPS.
Step 3: trans,trans-Farnesyl diphosphate + Isopentenyl diphosphate <=> Geranylgeranyl diphosphate. Reaction R02061. No gene is listed for this step.

[Further reactions]
  Cycloartenol <=> 24-Methylidenecycloartanol. Cycloartenol + S-Adenosyl-L-methionine <=> 24-Methylidenecycloartanol + S-Adenosyl-L-homocysteine (R07481, EC 2.1.1.41). Catalysed by sterol 24-C-methyltransferase: LINJ_36_2510, LINJ_36_2520.
  Obtusifoliol <=> 4alpha-Methyl-5alpha-ergosta-8,14,24(28)-trien-3beta-ol. Obtusifoliol + 3 [Reduced NADPH---hemoprotein reductase] + 3 Oxygen <=> 4alpha-Methyl-5alpha-ergosta-8,14,24(28)-trien-3beta-ol + Formate + 3 [Oxidized NADPH---hemoprotein reductase] + 4 H2O (R05731, EC 1.14.14.154). Catalysed by sterol 14alpha-demethylase: LINJ_11_1100.
  4alpha-Methyl-5alpha-ergosta-8,14,24(28)-trien-3beta-ol <=> 4alpha-Methylfecosterol. 4alpha-Methyl-5alpha-ergosta-8,14,24(28)-trien-3beta-ol + NADPH + H+ <=> 4alpha-Methylfecosterol + NADP+ (R07483, EC 1.3.1.70). Catalysed by Delta14-sterol reductase: LINJ_32_2470.
  Delta7-Avenasterol <=> 5-Dehydroavenasterol. Delta7-Avenasterol + 2 Ferrocytochrome b5 + Oxygen + 2 H+ <=> 5-Dehydroavenasterol + 2 Ferricytochrome b5 + 2 H2O (R07486, EC 1.14.19.20). Catalysed by Delta7-sterol 5-desaturase: LINJ_23_1560.
  3-Oxo-OPC8-CoA <=> OPC6-CoA. OPC6-CoA + Acetyl-CoA <=> CoA + 3-Oxo-OPC8-CoA (R07891, EC 2.3.1.16). Catalysed by acetyl-CoA acyltransferase: LINJ_23_0860, LINJ_31_1660.
  3-Oxo-OPC6-CoA <=> OPC4-CoA. OPC4-CoA + Acetyl-CoA <=> CoA + 3-Oxo-OPC6-CoA (R07895, EC 2.3.1.16). Catalysed by acetyl-CoA acyltransferase: LINJ_23_0860, LINJ_31_1660.
  3-Oxo-OPC4-CoA <=> (+)-7-Isojasmonic acid CoA. (+)-7-Isojasmonic acid CoA + Acetyl-CoA <=> CoA + 3-Oxo-OPC4-CoA (R07899, EC 2.3.1.16). Catalysed by acetyl-CoA acyltransferase: LINJ_23_0860, LINJ_31_1660.
  4-Coumarate <=> p-Coumaroyl-CoA. ATP + 4-Coumarate + CoA <=> AMP + Diphosphate + p-Coumaroyl-CoA (R01616, EC 6.2.1.12). Catalysed by 4-coumarate--CoA ligase: LINJ_19_0940, LINJ_19_0950, LINJ_19_0960, LINJ_19_0970.
  3-Methyl-2-oxobutanoic acid <=> L-Valine. L-Valine + 2-Oxoglutarate <=> 3-Methyl-2-oxobutanoic acid + L-Glutamate (R01214, EC 2.6.1.42). Catalysed by branched-chain amino acid aminotransferase: LINJ_27_1950.
  (S)-3-Methyl-2-oxopentanoic acid <=> L-Isoleucine. L-Isoleucine + 2-Oxoglutarate <=> (S)-3-Methyl-2-oxopentanoic acid + L-Glutamate (R02199, EC 2.6.1.42). Catalysed by branched-chain amino acid aminotransferase: LINJ_27_1950.
  L-Glutamate <=> L-Glutamyl-tRNA(Glu). tRNA(Glu) + L-Glutamate + ATP <=> L-Glutamyl-tRNA(Glu) + Diphosphate + AMP (R05578, EC 6.1.1.17). Catalysed by glutamyl-tRNA synthetase: LINJ_30_3290.
  Coproporphyrinogen III <=> Protoporphyrinogen IX. Coproporphyrinogen III + Oxygen <=> Protoporphyrinogen IX + 2 CO2 + 2 H2O (R03220, EC 1.3.3.3). Catalysed by coproporphyrinogen III oxidase: LINJ_06_1330.
  Protoporphyrinogen IX <=> Protoporphyrin. Protoporphyrinogen IX + 3 Quinone <=> Protoporphyrin + 3 Hydroquinone (R09489, EC 1.3.5.3). Catalysed by menaquinone-dependent protoporphyrinogen oxidase: LINJ_06_1340.
  Protoporphyrin <=> Heme. Protoporphyrin + Fe2+ <=> Heme + 2 H+ (R00310, EC 4.98.1.1). Catalysed by protoporphyrin/coproporphyrin ferrochelatase: LINJ_17_1580.
  Glycine <=> L-Serine. 5,10-Methylenetetrahydrofolate + Glycine + H2O <=> Tetrahydrofolate + L-Serine (R00945, EC 2.1.2.1). Catalysed by glycine hydroxymethyltransferase: SHMT-S (LINJ_14_1400), SHMT-L (LINJ_28_2530).
  Glycine <=> Ammonia. Glycine + Tetrahydrofolate + NAD+ <=> 5,10-Methylenetetrahydrofolate + Ammonia + CO2 + NADH + H+ (R01221, EC 1.4.1.27). Catalysed by glycine cleavage system P protein (glycine dehydrogenase): GCVP (LINJ_26_0040); dihydrolipoyl dehydrogenase: GCVL-1 (LINJ_29_1950), LINJ_31_2710, LINJ_31_2720, GCVL-2 (LINJ_32_3510); glycine cleavage system T protein (aminomethyltransferase): GCVT1 (LINJ_36_3990), GCVT-2 (LINJ_36_4000); glycine cleavage system H protein: GCVH (LINJ_35_4790).
  Riboflavin <=> FMN. ATP + Riboflavin <=> ADP + FMN (R00549, EC 2.7.1.26). Catalysed by riboflavin kinase: LINJ_35_3210.
  FMN <=> FAD. ATP + FMN <=> Diphosphate + FAD (R00161, EC 2.7.7.2). Catalysed by FAD synthetase: LINJ_28_0410.
  2-Methoxy-6-all-trans-polyprenyl-1,4-benzoquinol <=> 5-Methoxy-2-methyl-3-(all-trans-polyprenyl)benzene-1,4-diol. S-Adenosyl-L-methionine + 2-Methoxy-6-all-trans-polyprenyl-1,4-benzoquinol <=> S-Adenosyl-L-homocysteine + 5-Methoxy-2-methyl-3-(all-trans-polyprenyl)benzene-1,4-diol (R09737, EC 2.1.1.201). Catalysed by 2-methoxy-6-polyprenyl-1,4-benzoquinol methylase: LINJ_36_5590.
  5-Methoxy-2-methyl-3-(all-trans-polyprenyl)benzene-1,4-diol <=> 3-Demethylubiquinol. 5-Methoxy-2-methyl-3-(all-trans-polyprenyl)benzene-1,4-diol + Reduced acceptor + Oxygen <=> 3-Demethylubiquinol + Acceptor + H2O (R12067, EC 1.14.99.60). Catalysed by 3-demethoxyubiquinol 3-hydroxylase: LINJ_29_2460.
  D-Fructose 6-phosphate <=> D-Mannose 6-phosphate. D-Mannose 6-phosphate <=> D-Fructose 6-phosphate (R00772, EC 5.3.1.8). Catalysed by mannose-6-phosphate isomerase: PMI (LINJ_32_1660).
  D-Mannose 6-phosphate <=> D-Mannose 1-phosphate (R01818, EC 5.4.2.8). Catalysed by phosphomannomutase: PMM (LINJ_36_2070).
  D-Mannose 1-phosphate <=> GDP-mannose. GTP + D-Mannose 1-phosphate <=> Diphosphate + GDP-mannose (R00885, EC 2.7.7.13). Catalysed by mannose-1-phosphate guanylyltransferase: GDPMP (LINJ_23_0120).
  L-Methionine <=> S-Adenosyl-L-methionine. Orthophosphate + Diphosphate + S-Adenosyl-L-methionine <=> ATP + L-Methionine + H2O (R00177, EC 2.5.1.6). Catalysed by S-adenosylmethionine synthetase: METK1 (LINJ_30_3560), METK2 (LINJ_30_3580).
  Ammonia <=> L-Glutamine. ATP + L-Glutamate + Ammonia <=> ADP + Orthophosphate + L-Glutamine (R00253, EC 6.3.1.2). Catalysed by glutamine synthetase: LINJ_06_0370.
  L-Glutamine <=> Carbamoyl phosphate. 2 ATP + L-Glutamine + HCO3- + H2O <=> 2 ADP + Orthophosphate + L-Glutamate + Carbamoyl phosphate (R00575, EC 6.3.5.5). Catalysed by carbamoyl-phosphate synthase: LINJ_16_0590.
  L-Citrulline <=> N-(L-Arginino)succinate. ATP + L-Citrulline + L-Aspartate <=> AMP + Diphosphate + N-(L-Arginino)succinate (R01954, EC 6.3.4.5). Catalysed by argininosuccinate synthase: LINJ_23_0300.
  Phenylpyruvate <=> L-Phenylalanine. L-Phenylalanine + 2-Oxoglutarate <=> Phenylpyruvate + L-Glutamate (R00694, EC 2.6.1.1, 2.6.1.5). Catalysed by tyrosine aminotransferase: TAT (LINJ_36_2490); aspartate aminotransferase, cytoplasmic: LINJ_35_0840; aspartate aminotransferase, mitochondrial: LINJ_24_0370.
  trans,trans-Farnesyl diphosphate <=> S-Farnesyl protein. trans,trans-Farnesyl diphosphate + Protein-cysteine <=> S-Farnesyl protein + Diphosphate (R09844, EC 2.5.1.58). Catalysed by protein farnesyltransferase subunit beta: LINJ_26_1450; protein farnesyltransferase/geranylgeranyltransferase type-1 subunit alpha: LINJ_29_2070.
  S-Farnesyl protein <=> Protein C-terminal S-farnesyl-L-cysteine. S-Farnesyl protein + H2O <=> Protein C-terminal S-farnesyl-L-cysteine + Peptide (R09845, EC 3.4.24.84). Catalysed by STE24 endopeptidase: LINJ_27_0040; intramembrane prenyl-peptidase: LINJ_26_2720.
  Protein C-terminal S-farnesyl-L-cysteine <=> Protein C-terminal S-farnesyl-L-cysteine methyl ester. S-Adenosyl-L-methionine + Protein C-terminal S-farnesyl-L-cysteine <=> S-Adenosyl-L-homocysteine + Protein C-terminal S-farnesyl-L-cysteine methyl ester (R04496, EC 2.1.1.100). Catalysed by protein-S-isoprenylcysteine O-methyltransferase: LINJ_35_3080.
  Lanosterol <=> 4,4-Dimethyl-5alpha-cholesta-8,14,24-trien-3beta-ol. Lanosterol + 6 Reduced ferredoxin + 6 H+ + 3 Oxygen <=> 4,4-Dimethyl-5alpha-cholesta-8,14,24-trien-3beta-ol + Formate + 6 Oxidized ferredoxin + 4 H2O (R12323, EC 1.14.15.36). Catalysed by sterol 14alpha-demethylase: LINJ_11_1100.
  Acetyl-CoA <=> Malonyl-CoA. ATP + Acetyl-CoA + HCO3- <=> ADP + Orthophosphate + Malonyl-CoA (R00742, EC 6.4.1.2). Catalysed by acetyl-CoA carboxylase / biotin carboxylase 1: LINJ_31_3080.
  Acetaldehyde <=> Acetate. Acetaldehyde + NAD+ + H2O <=> Acetate + NADH + H+ (R00710, EC 1.2.1.3). Catalysed by aldehyde dehydrogenase (NAD+): ALDH2 (LINJ_25_1160).
  Acetate <=> Acetyl-CoA. ATP + Acetate + CoA <=> AMP + Diphosphate + Acetyl-CoA (R00235, EC 6.2.1.1). Catalysed by acetyl-CoA synthetase: LINJ_23_0580, LINJ_23_0880.
  Propanoyl-CoA + Acetyl-CoA <=> 2-Methylacetoacetyl-CoA. Propanoyl-CoA + Acetyl-CoA <=> CoA + 2-Methylacetoacetyl-CoA (R00927, EC 2.3.1.16). Catalysed by acetyl-CoA acyltransferase: LINJ_23_0860, LINJ_31_1660.
  trans-Cinnamate <=> Cinnamoyl-CoA. ATP + trans-Cinnamate + CoA <=> AMP + Diphosphate + Cinnamoyl-CoA (R02255, EC 6.2.1.12). Catalysed by 4-coumarate--CoA ligase: LINJ_19_0940, LINJ_19_0950, LINJ_19_0960, LINJ_19_0970.
  Very-long-chain acyl-CoA + Malonyl-CoA <=> Very-long-chain 3-oxoacyl-CoA. Very-long-chain acyl-CoA + Malonyl-CoA <=> Very-long-chain 3-oxoacyl-CoA + CO2 + CoA (R10825, EC 2.3.1.199). Catalysed by elongation of very long chain fatty acids protein 6: LINJ_14_0660, LINJ_14_0680, LINJ_14_0700, LINJ_14_0710, LINJ_14_0720, LINJ_14_0730, LINJ_14_0740, LINJ_14_0760, LINJ_14_0800; elongation of very long chain fatty acids protein 4: LINJ_32_1220.
  Malonyl-CoA <=> Dodecanoyl-[acyl-carrier protein]. Malonyl-CoA + Acetyl-CoA <=> Dodecanoyl-[acyl-carrier protein] (R11671). Catalysed by 3-oxoacyl-[acyl-carrier protein] reductase: LINJ_27_2390.
  L-Aspartate <=> Oxaloacetate. L-Aspartate + 2-Oxoglutarate <=> Oxaloacetate + L-Glutamate (R00355, EC 2.6.1.1). Catalysed by aspartate aminotransferase, cytoplasmic: LINJ_35_0840; aspartate aminotransferase, mitochondrial: LINJ_24_0370.
  Oxaloacetate <=> Phosphoenolpyruvate. ATP + Oxaloacetate <=> ADP + Phosphoenolpyruvate + CO2 (R00341, EC 4.1.1.49). Catalysed by phosphoenolpyruvate carboxykinase (ATP): LINJ_27_1710.
  Pyruvate <=> Phosphoenolpyruvate. ATP + Pyruvate <=> ADP + Phosphoenolpyruvate (R00200, EC 2.7.1.40). Catalysed by pyruvate kinase: LINJ_35_0030.
  Pyruvate <=> Acetyl-CoA. Pyruvate + CoA + NAD+ <=> Acetyl-CoA + CO2 + NADH + H+ (R00209, EC 1.2.1.104). Catalysed by pyruvate dehydrogenase E1 component subunit alpha: LINJ_18_1360; pyruvate dehydrogenase E1 component subunit beta: LINJ_25_1790; dihydrolipoyl dehydrogenase: GCVL-1, LINJ_31_2710, LINJ_31_2720, GCVL-2; pyruvate dehydrogenase E2 component (dihydrolipoyllysine-residue acetyltransferase): LINJ_21_0610, LINJ_36_2790.
  Caffeate <=> Caffeoyl-CoA. ATP + Caffeate + CoA <=> AMP + Diphosphate + Caffeoyl-CoA (R01943, EC 6.2.1.12). Catalysed by 4-coumarate--CoA ligase: LINJ_19_0940, LINJ_19_0950, LINJ_19_0960, LINJ_19_0970.
  Ferulate <=> Feruloyl-CoA. ATP + Ferulate + CoA <=> AMP + Diphosphate + Feruloyl-CoA (R02194, EC 6.2.1.12). Catalysed by 4-coumarate--CoA ligase: LINJ_19_0940, LINJ_19_0950, LINJ_19_0960, LINJ_19_0970.
  Sinapate <=> Sinapoyl-CoA. ATP + Sinapate + CoA <=> AMP + Diphosphate + Sinapoyl-CoA (R02221, EC 6.2.1.12). Catalysed by 4-coumarate--CoA ligase: LINJ_19_0940, LINJ_19_0950, LINJ_19_0960, LINJ_19_0970.
  5-Hydroxyferulic acid <=> 5-Hydroxyferuloyl-CoA. 5-Hydroxyferulic acid + CoA + ATP <=> 5-Hydroxyferuloyl-CoA + AMP + Diphosphate (R06583, EC 6.2.1.12). Catalysed by 4-coumarate--CoA ligase: LINJ_19_0940, LINJ_19_0950, LINJ_19_0960, LINJ_19_0970.
  L-Tyrosine <=> 3-(4-Hydroxyphenyl)pyruvate. L-Tyrosine + 2-Oxoglutarate <=> 3-(4-Hydroxyphenyl)pyruvate + L-Glutamate (R00734, EC 2.6.1.1, 2.6.1.5). Catalysed by tyrosine aminotransferase: TAT; aspartate aminotransferase, cytoplasmic: LINJ_35_0840; aspartate aminotransferase, mitochondrial: LINJ_24_0370.
  Dimethylallyl diphosphate <=> tRNA containing 6-isopentenyladenosine. Dimethylallyl diphosphate + tRNA adenine <=> Diphosphate + tRNA containing 6-isopentenyladenosine (R01122, EC 2.5.1.75). Catalysed by tRNA dimethylallyltransferase: LINJ_29_0980.
  Menaquinone <=> 2,3-Epoxymenaquinone. 2,3-Epoxymenaquinone + Dithiothreitol <=> Menaquinone + Oxidized dithiothreitol + H2O (R09992, EC 1.17.4.4). Catalysed by vitamin-K-epoxide reductase (warfarin-sensitive): LINJ_27_2110.
  Phylloquinone <=> Vitamin K1 epoxide. Phylloquinone + Oxidized dithiothreitol + H2O <=> Vitamin K1 epoxide + Dithiothreitol (R03511, EC 1.17.4.4). Catalysed by vitamin-K-epoxide reductase (warfarin-sensitive): LINJ_27_2110.
  2-Oxoglutarate <=> Succinyl-CoA. 2-Oxoglutarate + CoA + NAD+ <=> Succinyl-CoA + CO2 + NADH + H+ (R08549, EC 1.2.1.105). Catalysed by 2-oxoglutarate dehydrogenase E1 component: LINJ_27_0740, LINJ_36_3630; dihydrolipoyl dehydrogenase: GCVL-1, LINJ_31_2710, LINJ_31_2720, GCVL-2; 2-oxoglutarate dehydrogenase E2 component (dihydrolipoamide succinyltransferase): LINJ_28_2600.
  L-Glutamate <=> L-Glutamyl 5-phosphate. ATP + L-Glutamate <=> ADP + L-Glutamyl 5-phosphate (R00239, EC 2.7.2.11). Catalysed by glutamate 5-kinase: LINJ_26_2740.
  Heme <=> Heme O. Heme + H2O + trans,trans-Farnesyl diphosphate <=> Heme O + Diphosphate (R07411, EC 2.5.1.141). Catalysed by heme o synthase: LINJ_23_1920.
  Heme O <=> Heme A. Heme O + H2O + 2 Acceptor <=> Heme A + 2 Reduced acceptor (R07412, EC 1.17.99.9). Catalysed by heme a synthase: LINJ_28_2880.
  3-Phospho-D-glycerate <=> 3-Phospho-D-glyceroyl phosphate. ATP + 3-Phospho-D-glycerate <=> ADP + 3-Phospho-D-glyceroyl phosphate (R01512, EC 2.7.2.3). Catalysed by phosphoglycerate kinase: PGKC (LINJ_20_0110), PGKB (LINJ_20_0120), LINJ_30_3430.
  3-Phospho-D-glycerate <=> 3-Phosphonooxypyruvate. 3-Phospho-D-glycerate + NAD+ <=> 3-Phosphonooxypyruvate + NADH + H+ (R01513, EC 1.1.1.95). Catalysed by D-3-phosphoglycerate dehydrogenase / 2-oxoglutarate reductase: LINJ_03_0030.
  L-Serine <=> L-Cysteine. L-Serine + Hydrogen sulfide <=> L-Cysteine + H2O (R00891, EC 4.2.1.22). Catalysed by cystathionine beta-synthase: CYSB (LINJ_17_0300).
  L-Serine <=> L-Cystathionine. L-Serine + L-Homocysteine <=> L-Cystathionine + H2O (R01290, EC 4.2.1.22). Catalysed by cystathionine beta-synthase: CYSB.
  L-Cystathionine <=> L-Homocysteine. L-Cystathionine + H2O <=> L-Homocysteine + Ammonia + Pyruvate (R01286, EC 4.4.1.13). Catalysed by kynurenine---oxoglutarate transaminase / cysteine-S-conjugate beta-lyase / glutamine---phenylpyruvate transaminase: LINJ_33_1410; cysteine-S-conjugate beta-lyase: LINJ_14_0470, CD (LINJ_32_2780).
  L-Homocysteine <=> L-Methionine. 5-Methyltetrahydrofolate + L-Homocysteine <=> Tetrahydrofolate + L-Methionine (R00946, EC 2.1.1.13). Catalysed by 5-methyltetrahydrofolate--homocysteine methyltransferase: LINJ_07_0240.
  2-Oxo-5-methylthiopentanoic acid <=> Homomethionine. 2-Oxo-5-methylthiopentanoic acid + L-Amino acid <=> Homomethionine + 2-Oxo acid (R08622, EC 2.6.1.-). Catalysed by branched-chain amino acid aminotransferase: LINJ_27_1950.
  L-Homocysteine <=> L-Methionine. 5-Methyltetrahydropteroyltri-L-glutamate + L-Homocysteine <=> Tetrahydropteroyltri-L-glutamate + L-Methionine (R04405, EC 2.1.1.14). Catalysed by 5-methyltetrahydropteroyltriglutamate--homocysteine methyltransferase: LINJ_31_0010.
